LF82 (PaulineGHG/aucomana): superpathway of glyoxylate cycle and fatty acid degradation
Organism: an organism or community that the file does not name
4 reactions and 18 genes.

reaction | equation | compartment | EC | gene rule | PMID
FUMHYDR-RXN: Fumarate hydratase class II | (S)-malate <=> H2O + fumarate | cytosol | - | (LF82_0776) or (LF82_0778) or (LF82_0777) | -
RXN-14971: Succinate dehydrogenase hydrophobic membrane anchor | succinate + an electron-transfer quinone <=> an electron-transfer quinol + fumarate | cytosol | - | (LF82_0733) or (LF82_2097) or (LF82_0151) or (LF82_2099) or (LF82_0735) or (LF82_2100) or (LF82_2098) or (LF82_0734) or (LF82_0732) | -
MALATE-DEH-RXN: Malate dehydrogenase | (S)-malate + NAD+ <=> oxaloacetate + NADH + H+ | cytosol | - | (LF82_1284) or (LF82_1254) or (LF82_1386) or (LF82_2638) or (LF82_3339) | -
PEPCARBOXYKIN-RXN: Phosphoenolpyruvate carboxykinase [ATP] | oxaloacetate + ATP => CO2 + phosphoenolpyruvate + ADP | cytosol | - | LF82_1601 | -